Fatty acid metabolism - Vreelandella venusta Y2
KEGG pathway hhh01212
Organism: Vreelandella venusta Y2 (Prokaryotes > Bacteria > other Gammaproteobacteria > Vreelandella)
The steps and any description are KEGG's general ones. This genome's genes are matched to them by orthology.
Only part of this genome's gene assignments is listed here.
Class: Pathway map

[Fatty acid biosynthesis, elongation (module M00083, complete in this genome)]
(1) Acetyl-[acyl-carrier protein] + Malonyl-[acyl-carrier protein] => Acetoacetyl-[acp]. Acetyl-[acyl-carrier protein] + Malonyl-[acyl-carrier protein] <=> Acetoacetyl-[acp] + CO2 + Acyl-carrier protein (R04355, EC 2.3.1.179, 2.3.1.41). Catalysed by 3-oxoacyl-[acyl-carrier-protein] synthase I: CLM76_04660; 3-oxoacyl-[acyl-carrier-protein] synthase II: fabF (CLM76_16680).
(2) Acetoacetyl-[acp] => (3R)-3-Hydroxybutanoyl-[acyl-carrier protein]. (3R)-3-Hydroxybutanoyl-[acyl-carrier protein] + NADP+ <=> Acetoacetyl-[acp] + NADPH + H+ (R04533, EC 1.1.1.100). Catalysed by 3-oxoacyl-[acyl-carrier protein] reductase: CLM76_06895, fabG (CLM76_15955), fabG (CLM76_16690).
(3) (3R)-3-Hydroxybutanoyl-[acyl-carrier protein] => But-2-enoyl-[acyl-carrier protein]. (3R)-3-Hydroxybutanoyl-[acyl-carrier protein] <=> But-2-enoyl-[acyl-carrier protein] + H2O (R04428, EC 4.2.1.59). Catalysed by 3-hydroxyacyl-[acyl-carrier protein] dehydratase / trans-2-decenoyl-[acyl-carrier protein] isomerase: CLM76_04655; 3-hydroxyacyl-[acyl-carrier-protein] dehydratase: fabZ (CLM76_08550).
(4) But-2-enoyl-[acyl-carrier protein] => Butyryl-[acp]. Butyryl-[acp] + NAD+ <=> But-2-enoyl-[acyl-carrier protein] + NADH + H+ (R04429, EC 1.3.1.9). Catalysed by enoyl-[acyl-carrier protein] reductase / trans-2-enoyl-CoA reductase (NAD+): CLM76_00975.
(5) Butyryl-[acp] + Malonyl-[acyl-carrier protein] => 3-Oxohexanoyl-[acp]. Butyryl-[acp] + Malonyl-[acyl-carrier protein] <=> 3-Oxohexanoyl-[acp] + CO2 + Acyl-carrier protein (R04952, EC 2.3.1.179, 2.3.1.41). Catalysed by 3-oxoacyl-[acyl-carrier-protein] synthase I: CLM76_04660; 3-oxoacyl-[acyl-carrier-protein] synthase II: fabF.
(6) 3-Oxohexanoyl-[acp] => (3R)-3-Hydroxyhexanoyl-[acyl-carrier protein]. (3R)-3-Hydroxyhexanoyl-[acyl-carrier protein] + NADP+ <=> 3-Oxohexanoyl-[acp] + NADPH + H+ (R04953, EC 1.1.1.100). Catalysed by 3-oxoacyl-[acyl-carrier protein] reductase: CLM76_06895, fabG.
(7) (3R)-3-Hydroxyhexanoyl-[acyl-carrier protein] => trans-Hex-2-enoyl-[acp]. (3R)-3-Hydroxyhexanoyl-[acyl-carrier protein] <=> trans-Hex-2-enoyl-[acp] + H2O (R04954, EC 4.2.1.59). Catalysed by 3-hydroxyacyl-[acyl-carrier protein] dehydratase / trans-2-decenoyl-[acyl-carrier protein] isomerase: CLM76_04655; 3-hydroxyacyl-[acyl-carrier-protein] dehydratase: fabZ.
(8) trans-Hex-2-enoyl-[acp] => Hexanoyl-[acp]. Hexanoyl-[acp] + NAD+ <=> trans-Hex-2-enoyl-[acp] + NADH + H+ (R04955, EC 1.3.1.9). Catalysed by enoyl-[acyl-carrier protein] reductase / trans-2-enoyl-CoA reductase (NAD+): CLM76_00975.
(9) Hexanoyl-[acp] + Malonyl-[acyl-carrier protein] => 3-Oxooctanoyl-[acp]. Hexanoyl-[acp] + Malonyl-[acyl-carrier protein] <=> 3-Oxooctanoyl-[acp] + CO2 + Acyl-carrier protein (R04957, EC 2.3.1.179, 2.3.1.41). Catalysed by 3-oxoacyl-[acyl-carrier-protein] synthase I: CLM76_04660; 3-oxoacyl-[acyl-carrier-protein] synthase II: fabF.
(10) 3-Oxooctanoyl-[acp] => (3R)-3-Hydroxyoctanoyl-[acyl-carrier protein]. (3R)-3-Hydroxyoctanoyl-[acyl-carrier protein] + NADP+ <=> 3-Oxooctanoyl-[acp] + NADPH + H+ (R04536, EC 1.1.1.100). Catalysed by 3-oxoacyl-[acyl-carrier protein] reductase: CLM76_06895, fabG.
(11) (3R)-3-Hydroxyoctanoyl-[acyl-carrier protein] => trans-Oct-2-enoyl-[acp]. (3R)-3-Hydroxyoctanoyl-[acyl-carrier protein] <=> trans-Oct-2-enoyl-[acp] + H2O (R04537, EC 4.2.1.59). Catalysed by 3-hydroxyacyl-[acyl-carrier protein] dehydratase / trans-2-decenoyl-[acyl-carrier protein] isomerase: CLM76_04655; 3-hydroxyacyl-[acyl-carrier-protein] dehydratase: fabZ.
(12) trans-Oct-2-enoyl-[acp] => Octanoyl-[acp]. Octanoyl-[acp] + NAD+ <=> trans-Oct-2-enoyl-[acp] + NADH + H+ (R04958, EC 1.3.1.9). Catalysed by enoyl-[acyl-carrier protein] reductase / trans-2-enoyl-CoA reductase (NAD+): CLM76_00975.
(13) Octanoyl-[acp] + Malonyl-[acyl-carrier protein] => 3-Oxodecanoyl-[acp]. Octanoyl-[acp] + Malonyl-[acyl-carrier protein] <=> 3-Oxodecanoyl-[acp] + CO2 + Acyl-carrier protein (R04960, EC 2.3.1.179, 2.3.1.41). Catalysed by 3-oxoacyl-[acyl-carrier-protein] synthase I: CLM76_04660; 3-oxoacyl-[acyl-carrier-protein] synthase II: fabF.
(14) 3-Oxodecanoyl-[acp] => (3R)-3-Hydroxydecanoyl-[acyl-carrier protein]. (3R)-3-Hydroxydecanoyl-[acyl-carrier protein] + NADP+ <=> 3-Oxodecanoyl-[acp] + NADPH (R04534, EC 1.1.1.100). Catalysed by 3-oxoacyl-[acyl-carrier protein] reductase: CLM76_06895, fabG.
(15) (3R)-3-Hydroxydecanoyl-[acyl-carrier protein] => trans-Dec-2-enoyl-[acp]. (3R)-3-Hydroxydecanoyl-[acyl-carrier protein] <=> trans-Dec-2-enoyl-[acp] + H2O (R04535, EC 4.2.1.59). Catalysed by 3-hydroxyacyl-[acyl-carrier protein] dehydratase / trans-2-decenoyl-[acyl-carrier protein] isomerase: CLM76_04655; 3-hydroxyacyl-[acyl-carrier-protein] dehydratase: fabZ.
(16) trans-Dec-2-enoyl-[acp] => Decanoyl-[acp]. Decanoyl-[acp] + NAD+ <=> trans-Dec-2-enoyl-[acp] + NADH + H+ (R04961, EC 1.3.1.9). Catalysed by enoyl-[acyl-carrier protein] reductase / trans-2-enoyl-CoA reductase (NAD+): CLM76_00975.
(17) Decanoyl-[acp] + Malonyl-[acyl-carrier protein] => 3-Oxododecanoyl-[acp]. Decanoyl-[acp] + Malonyl-[acyl-carrier protein] <=> 3-Oxododecanoyl-[acp] + CO2 + Acyl-carrier protein (R04963, EC 2.3.1.179, 2.3.1.41). Catalysed by 3-oxoacyl-[acyl-carrier-protein] synthase I: CLM76_04660; 3-oxoacyl-[acyl-carrier-protein] synthase II: fabF.
(18) 3-Oxododecanoyl-[acp] => (3R)-3-Hydroxydodecanoyl-[acyl-carrier protein]. (3R)-3-Hydroxydodecanoyl-[acyl-carrier protein] + NADP+ <=> 3-Oxododecanoyl-[acp] + NADPH + H+ (R04964, EC 1.1.1.100). Catalysed by 3-oxoacyl-[acyl-carrier protein] reductase: CLM76_06895, fabG.
(19) (3R)-3-Hydroxydodecanoyl-[acyl-carrier protein] => trans-Dodec-2-enoyl-[acp]. (3R)-3-Hydroxydodecanoyl-[acyl-carrier protein] <=> trans-Dodec-2-enoyl-[acp] + H2O (R04965, EC 4.2.1.59). Catalysed by 3-hydroxyacyl-[acyl-carrier protein] dehydratase / trans-2-decenoyl-[acyl-carrier protein] isomerase: CLM76_04655; 3-hydroxyacyl-[acyl-carrier-protein] dehydratase: fabZ.
(20) trans-Dodec-2-enoyl-[acp] => Dodecanoyl-[acyl-carrier protein]. Dodecanoyl-[acyl-carrier protein] + NAD+ <=> trans-Dodec-2-enoyl-[acp] + NADH + H+ (R04724, EC 1.3.1.9). Catalysed by enoyl-[acyl-carrier protein] reductase / trans-2-enoyl-CoA reductase (NAD+): CLM76_00975.
(21) Dodecanoyl-[acyl-carrier protein] + Malonyl-[acyl-carrier protein] => 3-Oxotetradecanoyl-[acp]. Dodecanoyl-[acyl-carrier protein] + Malonyl-[acyl-carrier protein] <=> 3-Oxotetradecanoyl-[acp] + CO2 + Acyl-carrier protein (R04726, EC 2.3.1.179, 2.3.1.41). Catalysed by 3-oxoacyl-[acyl-carrier-protein] synthase I: CLM76_04660; 3-oxoacyl-[acyl-carrier-protein] synthase II: fabF.
(22) 3-Oxotetradecanoyl-[acp] => (3R)-3-Hydroxytetradecanoyl-[acyl-carrier protein]. (3R)-3-Hydroxytetradecanoyl-[acyl-carrier protein] + NADP+ <=> 3-Oxotetradecanoyl-[acp] + NADPH + H+ (R04566, EC 1.1.1.100). Catalysed by 3-oxoacyl-[acyl-carrier protein] reductase: CLM76_06895, fabG.
(23) (3R)-3-Hydroxytetradecanoyl-[acyl-carrier protein] => trans-Tetradec-2-enoyl-[acp]. (3R)-3-Hydroxytetradecanoyl-[acyl-carrier protein] <=> trans-Tetradec-2-enoyl-[acp] + H2O (R04568, EC 4.2.1.59). Catalysed by 3-hydroxyacyl-[acyl-carrier protein] dehydratase / trans-2-decenoyl-[acyl-carrier protein] isomerase: CLM76_04655; 3-hydroxyacyl-[acyl-carrier-protein] dehydratase: fabZ.
(24) trans-Tetradec-2-enoyl-[acp] => Tetradecanoyl-[acp]. Tetradecanoyl-[acp] + NAD+ <=> trans-Tetradec-2-enoyl-[acp] + NADH + H+ (R04966, EC 1.3.1.9). Catalysed by enoyl-[acyl-carrier protein] reductase / trans-2-enoyl-CoA reductase (NAD+): CLM76_00975.
(25) Tetradecanoyl-[acp] + Malonyl-[acyl-carrier protein] => 3-Oxohexadecanoyl-[acp]. Tetradecanoyl-[acp] + Malonyl-[acyl-carrier protein] <=> 3-Oxohexadecanoyl-[acp] + CO2 + Acyl-carrier protein (R04968, EC 2.3.1.179, 2.3.1.41). Catalysed by 3-oxoacyl-[acyl-carrier-protein] synthase I: CLM76_04660; 3-oxoacyl-[acyl-carrier-protein] synthase II: fabF.
(26) 3-Oxohexadecanoyl-[acp] => (3R)-3-Hydroxypalmitoyl-[acyl-carrier protein]. (3R)-3-Hydroxypalmitoyl-[acyl-carrier protein] + NADP+ <=> 3-Oxohexadecanoyl-[acp] + NADPH + H+ (R04543, EC 1.1.1.100). Catalysed by 3-oxoacyl-[acyl-carrier protein] reductase: CLM76_06895, fabG.
(27) (3R)-3-Hydroxypalmitoyl-[acyl-carrier protein] => trans-Hexadec-2-enoyl-[acp]. (3R)-3-Hydroxypalmitoyl-[acyl-carrier protein] <=> trans-Hexadec-2-enoyl-[acp] + H2O (R04544, EC 4.2.1.59). Catalysed by 3-hydroxyacyl-[acyl-carrier protein] dehydratase / trans-2-decenoyl-[acyl-carrier protein] isomerase: CLM76_04655; 3-hydroxyacyl-[acyl-carrier-protein] dehydratase: fabZ.
(28) trans-Hexadec-2-enoyl-[acp] => Hexadecanoyl-[acp]. Hexadecanoyl-[acp] + NAD+ <=> trans-Hexadec-2-enoyl-[acp] + NADH + H+ (R04969, EC 1.3.1.9). Catalysed by enoyl-[acyl-carrier protein] reductase / trans-2-enoyl-CoA reductase (NAD+): CLM76_00975.

[beta-Oxidation (module M00087, complete in this genome)]
(1) Palmitoyl-CoA => trans-Hexadec-2-enoyl-CoA. Palmitoyl-CoA + FAD <=> trans-Hexadec-2-enoyl-CoA + FADH2 (R01279, EC 1.3.8.8, 1.3.99.-). Catalysed by long-chain-acyl-CoA dehydrogenase: CLM76_13070; acyl-CoA dehydrogenase: fadE (CLM76_16090).
(2) trans-Hexadec-2-enoyl-CoA <=> (S)-3-Hydroxyhexadecanoyl-CoA. (S)-3-Hydroxyhexadecanoyl-CoA <=> trans-Hexadec-2-enoyl-CoA + H2O (R04738, EC 4.2.1.17). Catalysed by 3-hydroxyacyl-CoA dehydrogenase / enoyl-CoA hydratase / 3-hydroxybutyryl-CoA epimerase / enoyl-CoA isomerase: CLM76_13115.
(3) (S)-3-Hydroxyhexadecanoyl-CoA <=> 3-Oxopalmitoyl-CoA. (S)-3-Hydroxyhexadecanoyl-CoA + NAD+ <=> 3-Oxopalmitoyl-CoA + NADH + H+ (R04737, EC 1.1.1.35). Catalysed by 3-hydroxyacyl-CoA dehydrogenase / enoyl-CoA hydratase / 3-hydroxybutyryl-CoA epimerase / enoyl-CoA isomerase: CLM76_13115; 3-hydroxyacyl-CoA dehydrogenase: CLM76_14945.
(4) 3-Oxopalmitoyl-CoA <=> Tetradecanoyl-CoA + Acetyl-CoA. Tetradecanoyl-CoA + Acetyl-CoA <=> CoA + 3-Oxopalmitoyl-CoA (R03991, EC 2.3.1.16). Catalysed by acetyl-CoA acyltransferase: CLM76_13120.
(5) Tetradecanoyl-CoA => trans-Tetradec-2-enoyl-CoA. Tetradecanoyl-CoA + FAD <=> trans-Tetradec-2-enoyl-CoA + FADH2 (R03990, EC 1.3.8.8, 1.3.99.-). Catalysed by long-chain-acyl-CoA dehydrogenase: CLM76_13070; acyl-CoA dehydrogenase: fadE.
(6) trans-Tetradec-2-enoyl-CoA <=> (S)-3-Hydroxytetradecanoyl-CoA. (S)-3-Hydroxytetradecanoyl-CoA <=> trans-Tetradec-2-enoyl-CoA + H2O (R04740, EC 4.2.1.17). Catalysed by 3-hydroxyacyl-CoA dehydrogenase / enoyl-CoA hydratase / 3-hydroxybutyryl-CoA epimerase / enoyl-CoA isomerase: CLM76_13115.
(7) (S)-3-Hydroxytetradecanoyl-CoA <=> 3-Oxotetradecanoyl-CoA. (S)-3-Hydroxytetradecanoyl-CoA + NAD+ <=> 3-Oxotetradecanoyl-CoA + NADH (R04739, EC 1.1.1.35). Catalysed by 3-hydroxyacyl-CoA dehydrogenase / enoyl-CoA hydratase / 3-hydroxybutyryl-CoA epimerase / enoyl-CoA isomerase: CLM76_13115; 3-hydroxyacyl-CoA dehydrogenase: CLM76_14945.
(8) 3-Oxotetradecanoyl-CoA <=> Lauroyl-CoA + Acetyl-CoA. Lauroyl-CoA + Acetyl-CoA <=> CoA + 3-Oxotetradecanoyl-CoA (R03858, EC 2.3.1.16). Catalysed by acetyl-CoA acyltransferase: CLM76_13120.
(9) Lauroyl-CoA => 2-trans-Dodecenoyl-CoA. Lauroyl-CoA + FAD <=> 2-trans-Dodecenoyl-CoA + FADH2 (R03857, EC 1.3.8.8, 1.3.99.-). Catalysed by long-chain-acyl-CoA dehydrogenase: CLM76_13070; acyl-CoA dehydrogenase: fadE.
(10) 2-trans-Dodecenoyl-CoA <=> (S)-3-Hydroxydodecanoyl-CoA. (S)-3-Hydroxydodecanoyl-CoA <=> 2-trans-Dodecenoyl-CoA + H2O (R04170, EC 4.2.1.17). Catalysed by 3-hydroxyacyl-CoA dehydrogenase / enoyl-CoA hydratase / 3-hydroxybutyryl-CoA epimerase / enoyl-CoA isomerase: CLM76_13115.
(11) (S)-3-Hydroxydodecanoyl-CoA <=> 3-Oxododecanoyl-CoA. (S)-3-Hydroxydodecanoyl-CoA + NAD+ <=> 3-Oxododecanoyl-CoA + NADH + H+ (R04741, EC 1.1.1.35). Catalysed by 3-hydroxyacyl-CoA dehydrogenase / enoyl-CoA hydratase / 3-hydroxybutyryl-CoA epimerase / enoyl-CoA isomerase: CLM76_13115; 3-hydroxyacyl-CoA dehydrogenase: CLM76_14945.
(12) 3-Oxododecanoyl-CoA <=> Decanoyl-CoA + Acetyl-CoA. Decanoyl-CoA + Acetyl-CoA <=> CoA + 3-Oxododecanoyl-CoA (R04742, EC 2.3.1.16). Catalysed by acetyl-CoA acyltransferase: CLM76_13120.
(13) Decanoyl-CoA => trans-Dec-2-enoyl-CoA. Decanoyl-CoA + FAD <=> trans-Dec-2-enoyl-CoA + FADH2 (R04754, EC 1.3.8.8, 1.3.99.-). Catalysed by long-chain-acyl-CoA dehydrogenase: CLM76_13070; acyl-CoA dehydrogenase: fadE.
(14) trans-Dec-2-enoyl-CoA <=> (S)-Hydroxydecanoyl-CoA. (S)-Hydroxydecanoyl-CoA <=> trans-Dec-2-enoyl-CoA + H2O (R04744, EC 4.2.1.17). Catalysed by 3-hydroxyacyl-CoA dehydrogenase / enoyl-CoA hydratase / 3-hydroxybutyryl-CoA epimerase / enoyl-CoA isomerase: CLM76_13115.
(15) (S)-Hydroxydecanoyl-CoA <=> 3-Oxodecanoyl-CoA. (S)-Hydroxydecanoyl-CoA + NAD+ <=> 3-Oxodecanoyl-CoA + NADH + H+ (R04743, EC 1.1.1.35). Catalysed by 3-hydroxyacyl-CoA dehydrogenase: CLM76_14945.
(16) 3-Oxodecanoyl-CoA <=> Octanoyl-CoA + Acetyl-CoA. Octanoyl-CoA + Acetyl-CoA <=> CoA + 3-Oxodecanoyl-CoA (R03778, EC 2.3.1.16). Catalysed by acetyl-CoA acyltransferase: CLM76_13120.
(17) Octanoyl-CoA => trans-Oct-2-enoyl-CoA. Octanoyl-CoA + FAD <=> trans-Oct-2-enoyl-CoA + FADH2 (R03777, EC 1.3.8.8, 1.3.99.-). Catalysed by long-chain-acyl-CoA dehydrogenase: CLM76_13070; acyl-CoA dehydrogenase: fadE.
(18) trans-Oct-2-enoyl-CoA <=> (S)-3-Hydroxyoctanoyl-CoA. (S)-3-Hydroxyoctanoyl-CoA <=> trans-Oct-2-enoyl-CoA + H2O (R04746, EC 4.2.1.17). Catalysed by 3-hydroxyacyl-CoA dehydrogenase / enoyl-CoA hydratase / 3-hydroxybutyryl-CoA epimerase / enoyl-CoA isomerase: CLM76_13115.
(19) (S)-3-Hydroxyoctanoyl-CoA <=> 3-Oxooctanoyl-CoA. (S)-3-Hydroxyoctanoyl-CoA + NAD+ <=> 3-Oxooctanoyl-CoA + NADH + H+ (R04745, EC 1.1.1.35). Catalysed by 3-hydroxyacyl-CoA dehydrogenase / enoyl-CoA hydratase / 3-hydroxybutyryl-CoA epimerase / enoyl-CoA isomerase: CLM76_13115; 3-hydroxyacyl-CoA dehydrogenase: CLM76_14945.
(20) 3-Oxooctanoyl-CoA <=> Hexanoyl-CoA + Acetyl-CoA. Hexanoyl-CoA + Acetyl-CoA <=> CoA + 3-Oxooctanoyl-CoA (R04747, EC 2.3.1.16). Catalysed by acetyl-CoA acyltransferase: CLM76_13120.
(21) Hexanoyl-CoA => trans-Hex-2-enoyl-CoA. Hexanoyl-CoA + FAD <=> trans-Hex-2-enoyl-CoA + FADH2 (R04751, EC 1.3.8.8, 1.3.99.-). Catalysed by long-chain-acyl-CoA dehydrogenase: CLM76_13070; acyl-CoA dehydrogenase: fadE.
(22) trans-Hex-2-enoyl-CoA <=> (S)-Hydroxyhexanoyl-CoA. (S)-Hydroxyhexanoyl-CoA <=> trans-Hex-2-enoyl-CoA + H2O (R04749, EC 4.2.1.17). Catalysed by 3-hydroxyacyl-CoA dehydrogenase / enoyl-CoA hydratase / 3-hydroxybutyryl-CoA epimerase / enoyl-CoA isomerase: CLM76_13115.
(23) (S)-Hydroxyhexanoyl-CoA <=> 3-Oxohexanoyl-CoA. (S)-Hydroxyhexanoyl-CoA + NAD+ <=> 3-Oxohexanoyl-CoA + NADH + H+ (R04748, EC 1.1.1.35). Catalysed by 3-hydroxyacyl-CoA dehydrogenase / enoyl-CoA hydratase / 3-hydroxybutyryl-CoA epimerase / enoyl-CoA isomerase: CLM76_13115; 3-hydroxyacyl-CoA dehydrogenase: CLM76_14945.
(24) 3-Oxohexanoyl-CoA <=> Butanoyl-CoA + Acetyl-CoA. Acetyl-CoA + Butanoyl-CoA <=> CoA + 3-Oxohexanoyl-CoA (R01177, EC 2.3.1.16, 2.3.1.9). Catalysed by acetyl-CoA C-acetyltransferase: CLM76_03600, CLM76_12975, CLM76_13075; acetyl-CoA acyltransferase: CLM76_13120.
(25) Butanoyl-CoA <=> Crotonoyl-CoA. Butanoyl-CoA + FAD <=> FADH2 + Crotonoyl-CoA (R01175, EC 1.3.99.-). Catalysed by acyl-CoA dehydrogenase: fadE.
(26) Crotonoyl-CoA <=> (S)-3-Hydroxybutanoyl-CoA. (S)-3-Hydroxybutanoyl-CoA <=> Crotonoyl-CoA + H2O (R03026, EC 4.2.1.17). Catalysed by 3-hydroxyacyl-CoA dehydrogenase / enoyl-CoA hydratase / 3-hydroxybutyryl-CoA epimerase / enoyl-CoA isomerase: CLM76_13115.
(27) (S)-3-Hydroxybutanoyl-CoA <=> Acetoacetyl-CoA. (S)-3-Hydroxybutanoyl-CoA + NAD+ <=> Acetoacetyl-CoA + NADH + H+ (R01975, EC 1.1.1.35). Catalysed by 3-hydroxyacyl-CoA dehydrogenase / enoyl-CoA hydratase / 3-hydroxybutyryl-CoA epimerase / enoyl-CoA isomerase: CLM76_13115; 3-hydroxyacyl-CoA dehydrogenase: CLM76_14945.
(28) Acetoacetyl-CoA <=> Acetyl-CoA. 2 Acetyl-CoA <=> CoA + Acetoacetyl-CoA (R00238, EC 2.3.1.16, 2.3.1.9). Catalysed by acetyl-CoA C-acetyltransferase: CLM76_03600, CLM76_12975, CLM76_13075; acetyl-CoA acyltransferase: CLM76_13120.

[Fatty acid biosynthesis, initiation (module M00082, complete in this genome)]
(1) Acetyl-CoA => Malonyl-CoA. ATP + Acetyl-CoA + HCO3- <=> ADP + Orthophosphate + Malonyl-CoA (R00742, EC 6.4.1.2). Catalysed by acetyl-CoA carboxylase, biotin carboxylase subunit: accC (CLM76_15890); acetyl-CoA carboxylase carboxyl transferase subunit alpha: CLM76_08575; acetyl-CoA carboxylase carboxyl transferase subunit beta: CLM76_14215; acetyl-CoA carboxylase biotin carboxyl carrier protein: accB (CLM76_15885).
(2) Malonyl-CoA => Malonyl-[acyl-carrier protein]. Malonyl-CoA + Acyl-carrier protein <=> CoA + Malonyl-[acyl-carrier protein] (R01626, EC 2.3.1.39). Catalysed by [acyl-carrier-protein] S-malonyltransferase: fabD (CLM76_16695).
(3) From the substrate of step 1: Acetyl-CoA => Acetyl-[acyl-carrier protein]. Reaction R01624.
(4) Acetyl-[acyl-carrier protein] + Malonyl-[acyl-carrier protein] => Acetoacetyl-[acp]. Reaction R04355 (CLM76_04660, fabF), as in step 1 of module M00083.
* Alternative to steps 3-4: Acetyl-CoA + Malonyl-[acyl-carrier protein] => Acetoacetyl-[acp]. Acetyl-CoA + Malonyl-[acyl-carrier protein] <=> Acetoacetyl-[acp] + CoA + CO2 (R10707, EC 2.3.1.180). Catalysed by acetoacetyl-[acyl-carrier protein] synthase: CLM76_02670.

[Further reactions]
* Hexadecanoic acid => Palmitoyl-CoA. ATP + Hexadecanoic acid + CoA <=> AMP + Palmitoyl-CoA + Diphosphate (R01280, EC 6.2.1.3). Catalysed by long-chain-fatty-acid---CoA ligase: CLM76_01900, CLM76_12870, CLM76_14900.
* Hexadecanoyl-[acp] => 3-Oxostearoyl-[acp]. Hexadecanoyl-[acp] + Malonyl-[acyl-carrier protein] <=> 3-Oxostearoyl-[acp] + Acyl-carrier protein + CO2 (R07762, EC 2.3.1.179, 2.3.1.41). Catalysed by 3-oxoacyl-[acyl-carrier-protein] synthase I: CLM76_04660; 3-oxoacyl-[acyl-carrier-protein] synthase II: fabF.
* 3-Oxostearoyl-[acp] => (3R)-3-Hydroxyoctadecanoyl-[acyl-carrier protein]. 3-Oxostearoyl-[acp] + NADPH + H+ <=> (3R)-3-Hydroxyoctadecanoyl-[acyl-carrier protein] + NADP+ (R07763, EC 1.1.1.100). Catalysed by 3-oxoacyl-[acyl-carrier protein] reductase: CLM76_06895, fabG.
* (3R)-3-Hydroxyoctadecanoyl-[acyl-carrier protein] => (2E)-Octadecenoyl-[acp]. (3R)-3-Hydroxyoctadecanoyl-[acyl-carrier protein] <=> (2E)-Octadecenoyl-[acp] + H2O (R07764, EC 2.3.1.-, 4.2.1.-). Catalysed by 3-hydroxyacyl-[acyl-carrier-protein] dehydratase: fabZ.

[Modules complete in this genome]
* beta-Oxidation, acyl-CoA synthesis (M00086)
* Fatty acid biosynthesis, initiation (M00082)
* Fatty acid biosynthesis, elongation (M00083)
* beta-Oxidation (M00087)

[Related pathways]
* Citrate cycle (TCA cycle)
